AGORA2 Escherichia coli KTE188: Fatty acid synthesis
Organism: Escherichia coli KTE188
133 reactions and 15 genes.

1. 10-methyl-trans-undec-2-enoyl-ACPNAD+ oxidoreductase (A-specific) (EAR10M11x), EC 1.3.1.9
   10-methyl-trans-undec-2-enoyl-ACP + proton + Nicotinamide adenine dinucleotide - reduced => 10-methyl-undecanoyl-ACP + Nicotinamide adenine dinucleotide  (cytosol)
   Genes: A13M_RS13335

2. 10-methyl-undecanoyl-ACPmalonyl-[acyl-carrier-protein] C-acyltransferase (decarboxylating) (3OAS10M11), EC 2.3.1.41
   10-methyl-undecanoyl-ACP + proton + Malonyl-[acyl-carrier protein] => 12-methyl-3-oxo-tridecanoyl-ACP + acyl carrier protein + Carbon dioxide  (cytosol)
   Genes: A13M_RS16725 and A13M_RS16745

3. 12-methyl-3-oxo-tridecanoyl-ACPNADP+ oxidoreductase (3OAR12M13), EC 1.1.1.100
   12-methyl-3-oxo-tridecanoyl-ACP + proton + Nicotinamide adenine dinucleotide phosphate - reduced <=> 12-methyl-3-hydroxy-tridecanoyl-ACP + Nicotinamide adenine dinucleotide phosphate  (cytosol)
   Genes: A13M_RS16735 or A13M_RS23325

4. Fatty-acyl-ACP synthase (n-C14:0ACP), reversed (FAS140ACPrev)
   acyl carrier protein + Carbon dioxide + Water + Myristoyl-ACP (n-C14:0ACP) + 2 Nicotinamide adenine dinucleotide phosphate => Dodecanoyl-ACP (n-C12:0ACP) + 3 proton + Malonyl-[acyl-carrier protein] + 2 Nicotinamide adenine dinucleotide phosphate - reduced  (cytosol)

5. 3-oxoacyl-[acyl-carrier-protein] synthase (n-C14:0) (3OAS140), EC 2.3.1.41
   Dodecanoyl-ACP (n-C12:0ACP) + proton + Malonyl-[acyl-carrier protein] => 3-Oxotetradecanoyl-[acyl-carrier protein] + acyl carrier protein + Carbon dioxide  (cytosol)
   Genes: (A13M_RS16725 and A13M_RS16745) or A13M_RS10230

6. 3-oxoacyl-[acyl-carrier-protein] reductase (n-C14:0) (3OAR140), EC 1.1.1.100
   3-Oxotetradecanoyl-[acyl-carrier protein] + proton + Nicotinamide adenine dinucleotide phosphate - reduced <=> (R)-3-Hydroxytetradecanoyl-[acyl-carrier protein] + Nicotinamide adenine dinucleotide phosphate  (cytosol)
   Genes: A13M_RS23325 or A13M_RS16735

7. 3-hydroxyacyl-[acyl-carrier-protein] dehydratase (n-C14:0) (3HAD140), EC 4.2.1.59
   (R)-3-Hydroxytetradecanoyl-[acyl-carrier protein] => Water + trans-Tetradec-2-enoyl-[acyl-carrier protein]  (cytosol)

8. enoyl-[acyl-carrier-protein] reductase (NADH) (n-C14:0) (EAR140x), EC 1.3.1.9
   proton + Nicotinamide adenine dinucleotide - reduced + trans-Tetradec-2-enoyl-[acyl-carrier protein] => Myristoyl-ACP (n-C14:0ACP) + Nicotinamide adenine dinucleotide  (cytosol)
   Genes: A13M_RS13335

9. 3-oxoacyl-[acyl-carrier-protein] synthase (n-C16:0) (3OAS160), EC 2.3.1.41
   proton + Malonyl-[acyl-carrier protein] + Myristoyl-ACP (n-C14:0ACP) => 3-Oxohexadecanoyl-[acyl-carrier protein] + acyl carrier protein + Carbon dioxide  (cytosol)
   Genes: (A13M_RS16745 and A13M_RS16725) or A13M_RS10230

10. 3-oxoacyl-[acyl-carrier-protein] reductase (n-C16:0) (3OAR160), EC 1.1.1.100
   3-Oxohexadecanoyl-[acyl-carrier protein] + proton + Nicotinamide adenine dinucleotide phosphate - reduced <=> R-3-hydroxypalmitoyl-[acyl-carrier protein] + Nicotinamide adenine dinucleotide phosphate  (cytosol)
   Genes: A13M_RS23325 or A13M_RS16735

11. 3-hydroxyacyl-[acyl-carrier-protein] dehydratase (n-C16:0) (3HAD160), EC 4.2.1.59
   R-3-hydroxypalmitoyl-[acyl-carrier protein] => Water + trans-Hexadec-2-enoyl-[acyl-carrier protein]  (cytosol)

12. enoyl-[acyl-carrier-protein] reductase (NADH) (n-C16:0) (EAR160x), EC 1.3.1.9
   proton + Nicotinamide adenine dinucleotide - reduced + trans-Hexadec-2-enoyl-[acyl-carrier protein] => Nicotinamide adenine dinucleotide + Palmitoyl-ACP (n-C16:0ACP)  (cytosol)
   Genes: A13M_RS13335

13. 3-oxoacyl-[acyl-carrier-protein] synthase (n-C18:0) (3OAS180), EC 2.3.1.41
   proton + Malonyl-[acyl-carrier protein] + Palmitoyl-ACP (n-C16:0ACP) => 3-Oxooctadecanoyl-[acyl-carrier protein] + acyl carrier protein + Carbon dioxide  (cytosol)
   Genes: A13M_RS16745 and A13M_RS16725

14. 3-oxoacyl-[acyl-carrier-protein] reductase (n-C18:0) (3OAR180), EC 1.1.1.100
   3-Oxooctadecanoyl-[acyl-carrier protein] + proton + Nicotinamide adenine dinucleotide phosphate - reduced <=> (R)-3-Hydroxyoctadecanoyl-[acyl-carrier protein] + Nicotinamide adenine dinucleotide phosphate  (cytosol)
   Genes: A13M_RS16735 or A13M_RS23325

15. 3-hydroxyacyl-[acyl-carrier-protein] dehydratase (n-C18:0) (3HAD180), EC 4.2.1.59
   (R)-3-Hydroxyoctadecanoyl-[acyl-carrier protein] => Water + trans-octadec-2-enoyl-[acyl-carrier protein]  (cytosol)

16. enoyl-[acyl-carrier-protein] reductase (NADH) (n-C18:0) (EAR180x), EC 1.3.1.9
   proton + Nicotinamide adenine dinucleotide - reduced + trans-octadec-2-enoyl-[acyl-carrier protein] => Nicotinamide adenine dinucleotide + Octadecanoyl-ACP (n-C18:0ACP)  (cytosol)
   Genes: A13M_RS13335

17. 3-oxoacyl-[acyl-carrier-protein] synthase (n-C10:0) (3OAS100), EC 2.3.1.41
   proton + Malonyl-[acyl-carrier protein] + Octanoyl-ACP (n-C8:0ACP) => 3-Oxodecanoyl-[acyl-carrier protein] + acyl carrier protein + Carbon dioxide  (cytosol)
   Genes: (A13M_RS16745 and A13M_RS16725) or A13M_RS10230

18. 3-oxoacyl-[acyl-carrier-protein] reductase (n-C10:0) (3OAR100), EC 1.1.1.100
   3-Oxodecanoyl-[acyl-carrier protein] + proton + Nicotinamide adenine dinucleotide phosphate - reduced <=> (R)-3-Hydroxydecanoyl-[acyl-carrier protein] + Nicotinamide adenine dinucleotide phosphate  (cytosol)
   Genes: A13M_RS23325 or A13M_RS16735

19. 3-hydroxyacyl-[acyl-carrier-protein] dehydratase (n-C10:0) (3HAD100), EC 4.2.1.59
   (R)-3-Hydroxydecanoyl-[acyl-carrier protein] => Water + trans-Dec-2-enoyl-[acyl-carrier protein]  (cytosol)

20. enoyl-[acyl-carrier-protein] reductase (NADH) (n-C10:0) (EAR100x), EC 1.3.1.9
   proton + Nicotinamide adenine dinucleotide - reduced + trans-Dec-2-enoyl-[acyl-carrier protein] => Decanoyl-ACP (n-C10:0ACP) + Nicotinamide adenine dinucleotide  (cytosol)
   Genes: A13M_RS13335

21. 3-oxoacyl-[acyl-carrier-protein] synthase (n-C12:0) (3OAS120), EC 2.3.1.41
   Decanoyl-ACP (n-C10:0ACP) + proton + Malonyl-[acyl-carrier protein] => 3-Oxododecanoyl-[acyl-carrier protein] + acyl carrier protein + Carbon dioxide  (cytosol)
   Genes: (A13M_RS16745 and A13M_RS16725) or A13M_RS10230

22. 3-oxoacyl-[acyl-carrier-protein] reductase (n-C12:0) (3OAR120), EC 1.1.1.100
   3-Oxododecanoyl-[acyl-carrier protein] + proton + Nicotinamide adenine dinucleotide phosphate - reduced <=> (R)-3-Hydroxydodecanoyl-[acyl-carrier protein] + Nicotinamide adenine dinucleotide phosphate  (cytosol)
   Genes: A13M_RS16735 or A13M_RS23325

23. 3-hydroxyacyl-[acyl-carrier-protein] dehydratase (n-C12:0) (3HAD120), EC 4.2.1.59
   (R)-3-Hydroxydodecanoyl-[acyl-carrier protein] => Water + trans-Dodec-2-enoyl-[acyl-carrier protein]  (cytosol)

24. enoyl-[acyl-carrier-protein] reductase (NADH) (n-C12:0) (EAR120x), EC 1.3.1.9
   proton + Nicotinamide adenine dinucleotide - reduced + trans-Dodec-2-enoyl-[acyl-carrier protein] => Dodecanoyl-ACP (n-C12:0ACP) + Nicotinamide adenine dinucleotide  (cytosol)
   Genes: A13M_RS13335

25. 10-methyl-dodecanoyl-ACPmalonyl-[acyl-carrier-protein] C-acyltransferase (decarboxylating) (3OAS10M12), EC 2.3.1.41
   10-methyl-dodecanoyl-ACP + proton + Malonyl-[acyl-carrier protein] => 12-methyl-3-oxo-tetra-decanoyl-ACP + acyl carrier protein + Carbon dioxide  (cytosol)
   Genes: A13M_RS16725 and A13M_RS16745

26. 12-methyl-3-oxo-tetra-decanoyl-ACPNADP+ oxidoreductase (3OAR12M14), EC 1.1.1.100
   12-methyl-3-oxo-tetra-decanoyl-ACP + proton + Nicotinamide adenine dinucleotide phosphate - reduced <=> 12-methyl-3-hydroxy-tetra-decanoyl-ACP + Nicotinamide adenine dinucleotide phosphate  (cytosol)
   Genes: A13M_RS23325 or A13M_RS16735

27. 12-methyl-3-hydroxy-tetra-decanoyl-ACP hydro-lyase (3HAD12M14), EC 4.2.1.59
   12-methyl-3-hydroxy-tetra-decanoyl-ACP => 12-methyl-trans-tetra-dec-2-enoyl-ACP + Water  (cytosol)

28. 12-methyl-trans-tetra-dec-2-enoyl-ACPNAD+ oxidoreductase (A-specific) (EAR12M14x), EC 1.3.1.9
   12-methyl-trans-tetra-dec-2-enoyl-ACP + proton + Nicotinamide adenine dinucleotide - reduced => 12-methyl-tetra-decanoyl-ACP + Nicotinamide adenine dinucleotide  (cytosol)
   Genes: A13M_RS13335

29. 12-methyl-tetra-decanoyl-ACPmalonyl-[acyl-carrier-protein] C-acyltransferase (decarboxylating) (3OAS12M14), EC 2.3.1.41
   12-methyl-tetra-decanoyl-ACP + proton + Malonyl-[acyl-carrier protein] => 14-methyl-3-oxo-hexa-decanoyl-ACP + acyl carrier protein + Carbon dioxide  (cytosol)
   Genes: A13M_RS16725 and A13M_RS16745

30. 14-methyl-3-oxo-hexa-decanoyl-ACPNADP+ oxidoreductase (3OAR14M16), EC 1.1.1.100
   14-methyl-3-oxo-hexa-decanoyl-ACP + proton + Nicotinamide adenine dinucleotide phosphate - reduced <=> 14-methyl-3-hydroxy-hexa-decanoyl-ACP + Nicotinamide adenine dinucleotide phosphate  (cytosol)
   Genes: A13M_RS23325 or A13M_RS16735

31. 14-methyl-3-hydroxy-hexa-decanoyl-ACP hydro-lyase (3HAD14M16), EC 4.2.1.59
   14-methyl-3-hydroxy-hexa-decanoyl-ACP => 14-methyl-trans-hexa-dec-2-enoyl-ACP + Water  (cytosol)

32. 14-methyl-trans-hexa-dec-2-enoyl-ACPNAD+ oxidoreductase (A-specific) (EAR14M16x), EC 1.3.1.9
   14-methyl-trans-hexa-dec-2-enoyl-ACP + proton + Nicotinamide adenine dinucleotide - reduced => 14-methyl-hexa-decanoyl-ACP + Nicotinamide adenine dinucleotide  (cytosol)
   Genes: A13M_RS13335

33. 11-methyl-dodecanoyl-ACPmalonyl-[acyl-carrier-protein] C-acyltransferase (decarboxylating) (3OAS11M12), EC 2.3.1.41
   11-methyl-dodecanoyl-ACP + proton + Malonyl-[acyl-carrier protein] => 13-methyl-3-oxo-tetra-decanoyl-ACP + acyl carrier protein + Carbon dioxide  (cytosol)
   Genes: A13M_RS16745 and A13M_RS16725

34. 13-methyl-3-oxo-tetra-decanoyl-ACPNADP+ oxidoreductase (3OAR13M14), EC 1.1.1.100
   13-methyl-3-oxo-tetra-decanoyl-ACP + proton + Nicotinamide adenine dinucleotide phosphate - reduced <=> 13-methyl-3-hydroxy-tetra-decanoyl-ACP + Nicotinamide adenine dinucleotide phosphate  (cytosol)
   Genes: A13M_RS16735 or A13M_RS23325

35. 13-methyl-3-hydroxy-tetra-decanoyl-ACP hydro-lyase (3HAD13M14), EC 4.2.1.59
   13-methyl-3-hydroxy-tetra-decanoyl-ACP => 13-methyl-trans-tetra-dec-2-enoyl-ACP + Water  (cytosol)

36. 13-methyl-trans-tetra-dec-2-enoyl-ACPNAD+ oxidoreductase (A-specific) (EAR13M14x), EC 1.3.1.9
   13-methyl-trans-tetra-dec-2-enoyl-ACP + proton + Nicotinamide adenine dinucleotide - reduced => 13-methyl-tetra-decanoyl-ACP + Nicotinamide adenine dinucleotide  (cytosol)
   Genes: A13M_RS13335

37. 13-methyl-tetra-decanoyl-ACPmalonyl-[acyl-carrier-protein] C-acyltransferase (decarboxylating) (3OAS13M14), EC 2.3.1.41
   13-methyl-tetra-decanoyl-ACP + proton + Malonyl-[acyl-carrier protein] => 15-methyl-3-oxo-hexa-decanoyl-ACP + acyl carrier protein + Carbon dioxide  (cytosol)
   Genes: A13M_RS16745 and A13M_RS16725

38. 15-methyl-3-oxo-hexa-decanoyl-ACPNADP+ oxidoreductase (3OAR15M16), EC 1.1.1.100
   15-methyl-3-oxo-hexa-decanoyl-ACP + proton + Nicotinamide adenine dinucleotide phosphate - reduced <=> 15-methyl-3-hydroxy-hexa-decanoyl-ACP + Nicotinamide adenine dinucleotide phosphate  (cytosol)
   Genes: A13M_RS23325 or A13M_RS16735

39. 15-methyl-3-hydroxy-hexa-decanoyl-ACP hydro-lyase (3HAD15M16), EC 4.2.1.59
   15-methyl-3-hydroxy-hexa-decanoyl-ACP => 15-methyl-trans-hexa-dec-2-enoyl-ACP + Water  (cytosol)

40. 15-methyl-trans-hexa-dec-2-enoyl-ACPNAD+ oxidoreductase (A-specific) (EAR15M16x), EC 1.3.1.9
   15-methyl-trans-hexa-dec-2-enoyl-ACP + proton + Nicotinamide adenine dinucleotide - reduced => 15-methyl-hexa-decanoyl-ACP + Nicotinamide adenine dinucleotide  (cytosol)
   Genes: A13M_RS13335

41. 12-methyl-tridecanoyl-ACPmalonyl-[acyl-carrier-protein] C-acyltransferase (decarboxylating) (3OAS12M13), EC 2.3.1.41
   12-methyl-tridecanoyl-ACP + proton + Malonyl-[acyl-carrier protein] => 14-methyl-3-oxo-pentadecanoyl-ACP + acyl carrier protein + Carbon dioxide  (cytosol)
   Genes: A13M_RS16745 and A13M_RS16725

42. 14-methyl-3-oxo-pentadecanoyl-ACPNADP+ oxidoreductase (3OAR14M15), EC 1.1.1.100
   14-methyl-3-oxo-pentadecanoyl-ACP + proton + Nicotinamide adenine dinucleotide phosphate - reduced <=> 14-methyl-3-hydroxy-pentadecanoyl-ACP + Nicotinamide adenine dinucleotide phosphate  (cytosol)
   Genes: A13M_RS16735 or A13M_RS23325

43. 2-methylpropionyl-ACPmalonyl-[acyl-carrier-protein] C-acyltransferase (decarboxylating) (3OAS2M3), EC 2.3.1.41
   2-methylpropionyl-ACP,isobutyryl-ACP + proton + Malonyl-[acyl-carrier protein] => 4-methyl-3-oxo-pentanoyl-ACP + acyl carrier protein + Carbon dioxide  (cytosol)
   Genes: A13M_RS16745 and A13M_RS16725

44. 4-methyl-3-oxo-pentanoyl-ACPNADP+ oxidoreductase (3OAR4M5), EC 1.1.1.100
   4-methyl-3-oxo-pentanoyl-ACP + proton + Nicotinamide adenine dinucleotide phosphate - reduced <=> 4-methyl-3-hydroxy-pentanoyl-ACP + Nicotinamide adenine dinucleotide phosphate  (cytosol)
   Genes: A13M_RS23325 or A13M_RS16735

45. 3-methylbutanoyl-ACPmalonyl-[acyl-carrier-protein] C-acyltransferase (decarboxylating) (3OAS3M4), EC 2.3.1.41
   3-methylbutanoyl-ACP,isovaleryl-ACP + proton + Malonyl-[acyl-carrier protein] => 5-methyl-3-oxo-hexanoyl-ACP + acyl carrier protein + Carbon dioxide  (cytosol)
   Genes: A13M_RS16725 and A13M_RS16745

46. 5-methyl-3-oxo-hexanoyl-ACPNADP+ oxidoreductase (3OAR5M6), EC 1.1.1.100
   5-methyl-3-oxo-hexanoyl-ACP + proton + Nicotinamide adenine dinucleotide phosphate - reduced <=> 5-methyl-3-hydroxy-hexanoyl-ACP + Nicotinamide adenine dinucleotide phosphate  (cytosol)
   Genes: A13M_RS23325 or A13M_RS16735

47. 5-methyl-3-hydroxy-hexanoyl-ACP hydro-lyase (3HAD5M6), EC 4.2.1.59
   5-methyl-3-hydroxy-hexanoyl-ACP => 5-methyl-trans-hex-2-enoyl-ACP + Water  (cytosol)

48. 5-methyl-trans-hex-2-enoyl-ACPNAD+ oxidoreductase (A-specific) (EAR5M6x), EC 1.3.1.9
   5-methyl-trans-hex-2-enoyl-ACP + proton + Nicotinamide adenine dinucleotide - reduced => 5-methyl-hexanoyl-ACP + Nicotinamide adenine dinucleotide  (cytosol)
   Genes: A13M_RS13335

49. 5-methyl-hexanoyl-ACPmalonyl-[acyl-carrier-protein] C-acyltransferase (decarboxylating) (3OAS5M6), EC 2.3.1.41
   5-methyl-hexanoyl-ACP + proton + Malonyl-[acyl-carrier protein] => 7-methyl-3-oxo-octanoyl-ACP + acyl carrier protein + Carbon dioxide  (cytosol)
   Genes: A13M_RS16745 and A13M_RS16725

50. 7-methyl-3-oxo-octanoyl-ACPNADP+ oxidoreductase (3OAR7M8), EC 1.1.1.100
   7-methyl-3-oxo-octanoyl-ACP + proton + Nicotinamide adenine dinucleotide phosphate - reduced <=> 7-methyl-3-hydroxy-octanoyl-ACP + Nicotinamide adenine dinucleotide phosphate  (cytosol)
   Genes: A13M_RS23325 or A13M_RS16735

51. 7-methyl-3-hydroxy-octanoyl-ACP hydro-lyase (3HAD7M8), EC 4.2.1.59
   7-methyl-3-hydroxy-octanoyl-ACP => 7-methyl-trans-oct-2-enoyl-ACP + Water  (cytosol)

52. 7-methyl-trans-oct-2-enoyl-ACPNAD+ oxidoreductase (A-specific) (EAR7M8x), EC 1.3.1.9
   7-methyl-trans-oct-2-enoyl-ACP + proton + Nicotinamide adenine dinucleotide - reduced => 7-methyl-octanoyl-ACP + Nicotinamide adenine dinucleotide  (cytosol)
   Genes: A13M_RS13335

53. 7-methyl-octanoyl-ACPmalonyl-[acyl-carrier-protein] C-acyltransferase (decarboxylating) (3OAS7M8), EC 2.3.1.41
   7-methyl-octanoyl-ACP + proton + Malonyl-[acyl-carrier protein] => 9-methyl-3-oxo-decanoyl-ACP + acyl carrier protein + Carbon dioxide  (cytosol)
   Genes: A13M_RS16725 and A13M_RS16745

54. 9-methyl-3-oxo-decanoyl-ACPNADP+ oxidoreductase (3OAR9M10), EC 1.1.1.100
   9-methyl-3-oxo-decanoyl-ACP + proton + Nicotinamide adenine dinucleotide phosphate - reduced <=> 9-methyl-3-hydroxy-decanoyl-ACP + Nicotinamide adenine dinucleotide phosphate  (cytosol)
   Genes: A13M_RS16735 or A13M_RS23325

55. 9-methyl-3-hydroxy-decanoyl-ACP hydro-lyase (3HAD9M10), EC 4.2.1.59
   9-methyl-3-hydroxy-decanoyl-ACP => 9-methyl-trans-dec-2-enoyl-ACP + Water  (cytosol)

56. 9-methyl-trans-dec-2-enoyl-ACPNAD+ oxidoreductase (A-specific) (EAR9M10x), EC 1.3.1.9
   9-methyl-trans-dec-2-enoyl-ACP + proton + Nicotinamide adenine dinucleotide - reduced => 9-methyl-decanoyl-ACP + Nicotinamide adenine dinucleotide  (cytosol)
   Genes: A13M_RS13335

57. 9-methyl-decanoyl-ACPmalonyl-[acyl-carrier-protein] C-acyltransferase (decarboxylating) (3OAS9M10), EC 2.3.1.41
   9-methyl-decanoyl-ACP + proton + Malonyl-[acyl-carrier protein] => 11-methyl-3-oxo-dodecanoyl-ACP + acyl carrier protein + Carbon dioxide  (cytosol)
   Genes: A13M_RS16745 and A13M_RS16725

58. 11-methyl-3-oxo-dodecanoyl-ACPNADP+ oxidoreductase (3OAR11M12), EC 1.1.1.100
   11-methyl-3-oxo-dodecanoyl-ACP + proton + Nicotinamide adenine dinucleotide phosphate - reduced <=> 11-methyl-3-hydroxy-dodecanoyl-ACP + Nicotinamide adenine dinucleotide phosphate  (cytosol)
   Genes: A13M_RS23325 or A13M_RS16735

59. 11-methyl-3-hydroxy-dodecanoyl-ACP hydro-lyase (3HAD11M12), EC 4.2.1.59
   11-methyl-3-hydroxy-dodecanoyl-ACP => 11-methyl-trans-dodec-2-enoyl-ACP + Water  (cytosol)

60. 11-methyl-trans-dodec-2-enoyl-ACPNAD+ oxidoreductase (A-specific) (EAR11M12x), EC 1.3.1.9
   11-methyl-trans-dodec-2-enoyl-ACP + proton + Nicotinamide adenine dinucleotide - reduced => 11-methyl-dodecanoyl-ACP + Nicotinamide adenine dinucleotide  (cytosol)
   Genes: A13M_RS13335

61. 4-methyl-3-oxo-hexanoyl-ACPmalonyl-[acyl-carrier-protein] C-acyltransferase (decarboxylating) (3OAS4M3O6), EC 2.3.1.41
   2-methylbutanoyl-ACP,2-methylbutyryl-ACP + proton + Malonyl-[acyl-carrier protein] => 4-methyl-3-oxo-hexanoyl-ACP + acyl carrier protein + Carbon dioxide  (cytosol)
   Genes: A13M_RS16745 and A13M_RS16725

62. 4-methyl-3-oxo-hexanoyl-ACPNADP+ oxidoreductase (3OAR4M6), EC 1.1.1.100
   4-methyl-3-oxo-hexanoyl-ACP + proton + Nicotinamide adenine dinucleotide phosphate - reduced <=> 4-methyl-3-hydroxy-hexanoyl-ACP + Nicotinamide adenine dinucleotide phosphate  (cytosol)
   Genes: A13M_RS16735 or A13M_RS23325

63. 4-methyl-3-hydroxy-hexanoyl-ACP hydro-lyase (3HAD4M6), EC 4.2.1.59
   4-methyl-3-hydroxy-hexanoyl-ACP => 4-methyl-trans-hex-2-enoyl-ACP + Water  (cytosol)

64. 4-methyl-trans-hex-2-enoyl-ACPNAD+ oxidoreductase (A-specific) (EAR4M6x), EC 1.3.1.9
   4-methyl-trans-hex-2-enoyl-ACP + proton + Nicotinamide adenine dinucleotide - reduced => 4-methyl-hexanoyl-ACP + Nicotinamide adenine dinucleotide  (cytosol)
   Genes: A13M_RS13335

65. 4-methyl-hexanoyl-ACPmalonyl-[acyl-carrier-protein] C-acyltransferase (decarboxylating) (3OAS4M6), EC 2.3.1.41
   4-methyl-hexanoyl-ACP + proton + Malonyl-[acyl-carrier protein] => 6-methyl-3-oxo-octanoyl-ACP + acyl carrier protein + Carbon dioxide  (cytosol)
   Genes: A13M_RS16745 and A13M_RS16725

66. 6-methyl-3-oxo-octanoyl-ACPNADP+ oxidoreductase (3OAR6M8), EC 1.1.1.100
   6-methyl-3-oxo-octanoyl-ACP + proton + Nicotinamide adenine dinucleotide phosphate - reduced <=> 6-methyl-3-hydroxy-octanoyl-ACP + Nicotinamide adenine dinucleotide phosphate  (cytosol)
   Genes: A13M_RS16735 or A13M_RS23325

67. 6-methyl-3-hydroxy-octanoyl-ACP hydro-lyase (3HAD6M8), EC 4.2.1.59
   6-methyl-3-hydroxy-octanoyl-ACP => 6-methyl-trans-oct-2-enoyl-ACP + Water  (cytosol)

68. 6-methyl-trans-oct-2-enoyl-ACPNAD+ oxidoreductase (A-specific) (EAR6M8x), EC 1.3.1.9
   6-methyl-trans-oct-2-enoyl-ACP + proton + Nicotinamide adenine dinucleotide - reduced => 6-methyl-octanoyl-ACP + Nicotinamide adenine dinucleotide  (cytosol)
   Genes: A13M_RS13335

69. 6-methyl-octanoyl-ACPmalonyl-[acyl-carrier-protein] C-acyltransferase (decarboxylating) (3OAS6M8), EC 2.3.1.41
   6-methyl-octanoyl-ACP + proton + Malonyl-[acyl-carrier protein] => 8-methyl-3-oxo-decanoyl-ACP + acyl carrier protein + Carbon dioxide  (cytosol)
   Genes: A13M_RS16725 and A13M_RS16745

70. 8-methyl-3-oxo-decanoyl-ACPNADP+ oxidoreductase (3OAR8M10), EC 1.1.1.100
   8-methyl-3-oxo-decanoyl-ACP + proton + Nicotinamide adenine dinucleotide phosphate - reduced <=> 8-methyl-3-hydroxy-decanoyl-ACP + Nicotinamide adenine dinucleotide phosphate  (cytosol)
   Genes: A13M_RS23325 or A13M_RS16735

71. 8-methyl-3-hydroxy-decanoyl-ACP hydro-lyase (3HAD8M10), EC 4.2.1.59
   8-methyl-3-hydroxy-decanoyl-ACP => 8-methyl-trans-dec-2-enoyl-ACP + Water  (cytosol)

72. 8-methyl-trans-dec-2-enoyl-ACPNAD+ oxidoreductase (A-specific) (EAR8M10x), EC 1.3.1.9
   8-methyl-trans-dec-2-enoyl-ACP + proton + Nicotinamide adenine dinucleotide - reduced => 8-methyl-decanoyl-ACP + Nicotinamide adenine dinucleotide  (cytosol)
   Genes: A13M_RS13335

73. 8-methyl-decanoyl-ACPmalonyl-[acyl-carrier-protein] C-acyltransferase (decarboxylating) (3OAS8M10), EC 2.3.1.41
   8-methyl-decanoyl-ACP + proton + Malonyl-[acyl-carrier protein] => 10-methyl-3-oxo-dodecanoyl-ACP + acyl carrier protein + Carbon dioxide  (cytosol)
   Genes: A13M_RS16745 and A13M_RS16725

74. 10-methyl-3-oxo-dodecanoyl-ACPNADP+ oxidoreductase (3OAR10M12), EC 1.1.1.100
   10-methyl-3-oxo-dodecanoyl-ACP + proton + Nicotinamide adenine dinucleotide phosphate - reduced <=> 10-methyl-3-hydroxy-dodecanoyl-ACP + Nicotinamide adenine dinucleotide phosphate  (cytosol)
   Genes: A13M_RS16735 or A13M_RS23325

75. 10-methyl-3-hydroxy-dodecanoyl-ACP hydro-lyase (3HAD10M12), EC 4.2.1.59
   10-methyl-3-hydroxy-dodecanoyl-ACP => 10-methyl-trans-dodec-2-enoyl-ACP + Water  (cytosol)

76. 10-methyl-trans-dodec-2-enoyl-ACPNAD+ oxidoreductase (A-specific) (EAR10M12x), EC 1.3.1.9
   10-methyl-trans-dodec-2-enoyl-ACP + proton + Nicotinamide adenine dinucleotide - reduced => 10-methyl-dodecanoyl-ACP + Nicotinamide adenine dinucleotide  (cytosol)
   Genes: A13M_RS13335

77. 4-methyl-pentanoyl-ACPmalonyl-[acyl-carrier-protein] C-acyltransferase (decarboxylating) (3OAS4M5), EC 2.3.1.41
   4-methyl-pentanoyl-ACP + proton + Malonyl-[acyl-carrier protein] => 6-methyl-3-oxo-heptanoyl-ACP + acyl carrier protein + Carbon dioxide  (cytosol)
   Genes: A13M_RS16725 and A13M_RS16745

78. 6-methyl-3-oxo-heptanoyl-ACPNADP+ oxidoreductase (3OAR6M7), EC 1.1.1.100
   6-methyl-3-oxo-heptanoyl-ACP + proton + Nicotinamide adenine dinucleotide phosphate - reduced <=> 6-methyl-3-hydroxy-heptanoyl-ACP + Nicotinamide adenine dinucleotide phosphate  (cytosol)
   Genes: A13M_RS16735 or A13M_RS23325

79. 3-oxoacyl-[acyl-carrier-protein] synthase (n-C6:0) (3OAS60), EC 2.3.1.41
   Butyryl-ACP (n-C4:0ACP) + proton + Malonyl-[acyl-carrier protein] => 3-Oxohexanoyl-[acyl-carrier protein] + acyl carrier protein + Carbon dioxide  (cytosol)
   Genes: (A13M_RS16745 and A13M_RS16725) or A13M_RS10230

80. 3-oxoacyl-[acyl-carrier-protein] reductase (n-C6:0) (3OAR60), EC 1.1.1.100
   3-Oxohexanoyl-[acyl-carrier protein] + proton + Nicotinamide adenine dinucleotide phosphate - reduced <=> (R)-3-Hydroxyhexanoyl-[acyl-carrier protein] + Nicotinamide adenine dinucleotide phosphate  (cytosol)
   Genes: A13M_RS23325 or A13M_RS16735

81. 3-hydroxyacyl-[acyl-carrier-protein] dehydratase (n-C6:0) (3HAD60), EC 4.2.1.59
   (R)-3-Hydroxyhexanoyl-[acyl-carrier protein] => Water + trans-Hex-2-enoyl-[acyl-carrier protein]  (cytosol)

82. enoyl-[acyl-carrier-protein] reductase (NADH) (n-C6:0) (EAR60x), EC 1.3.1.9
   proton + Nicotinamide adenine dinucleotide - reduced + trans-Hex-2-enoyl-[acyl-carrier protein] => Hexanoyl-ACP (n-C6:0ACP) + Nicotinamide adenine dinucleotide  (cytosol)
   Genes: A13M_RS13335

83. 3-oxoacyl-[acyl-carrier-protein] synthase (n-C8:0) (3OAS80), EC 2.3.1.41
   proton + Hexanoyl-ACP (n-C6:0ACP) + Malonyl-[acyl-carrier protein] => 3-Oxooctanoyl-[acyl-carrier protein] + acyl carrier protein + Carbon dioxide  (cytosol)
   Genes: (A13M_RS16725 and A13M_RS16745) or A13M_RS10230

84. 3-oxoacyl-[acyl-carrier-protein] reductase (n-C8:0) (3OAR80), EC 1.1.1.100
   3-Oxooctanoyl-[acyl-carrier protein] + proton + Nicotinamide adenine dinucleotide phosphate - reduced <=> (R)-3-Hydroxyoctanoyl-[acyl-carrier protein] + Nicotinamide adenine dinucleotide phosphate  (cytosol)
   Genes: A13M_RS23325 or A13M_RS16735

85. 3-hydroxyacyl-[acyl-carrier-protein] dehydratase (n-C8:0) (3HAD80), EC 4.2.1.59
   (R)-3-Hydroxyoctanoyl-[acyl-carrier protein] => Water + trans-Oct-2-enoyl-[acyl-carrier protein]  (cytosol)

86. enoyl-[acyl-carrier-protein] reductase (NADH) (n-C8:0) (EAR80x), EC 1.3.1.9
   proton + Nicotinamide adenine dinucleotide - reduced + trans-Oct-2-enoyl-[acyl-carrier protein] => Nicotinamide adenine dinucleotide + Octanoyl-ACP (n-C8:0ACP)  (cytosol)
   Genes: A13M_RS13335

87. 6-methyl-heptanoyl-ACPmalonyl-[acyl-carrier-protein] C-acyltransferase (decarboxylating) (3OAS6M7), EC 2.3.1.41
   6-methyl-heptanoyl-ACP + proton + Malonyl-[acyl-carrier protein] => 8-methyl-3-oxo-nonanoyl-ACP + acyl carrier protein + Carbon dioxide  (cytosol)
   Genes: A13M_RS16745 and A13M_RS16725

88. 8-methyl-3-oxo-nonanoyl-ACPNADP+ oxidoreductase (3OAR8M9), EC 1.1.1.100
   8-methyl-3-oxo-nonanoyl-ACP + proton + Nicotinamide adenine dinucleotide phosphate - reduced <=> 8-methyl-3-hydroxy-nonanoyl-ACP + Nicotinamide adenine dinucleotide phosphate  (cytosol)
   Genes: A13M_RS16735 or A13M_RS23325

89. 8-methyl-nonanoyl-ACPmalonyl-[acyl-carrier-protein] C-acyltransferase (decarboxylating) (3OAS8M9), EC 2.3.1.41
   8-methyl-nonanoyl-ACP + proton + Malonyl-[acyl-carrier protein] => 10-methyl-3-oxo-undecanoyl-ACP + acyl carrier protein + Carbon dioxide  (cytosol)
   Genes: A13M_RS16745 and A13M_RS16725

90. 10-methyl-3-oxo-undecanoyl-ACPNADP+ oxidoreductase (3OAR10M11), EC 1.1.1.100
   10-methyl-3-oxo-undecanoyl-ACP + proton + Nicotinamide adenine dinucleotide phosphate - reduced <=> 10-methyl-3-hydroxy-undecanoyl-ACP + Nicotinamide adenine dinucleotide phosphate  (cytosol)
   Genes: A13M_RS16735 or A13M_RS23325

91. beta-ketoacyl-ACP synthase (KAS14), EC 2.3.1.41
   Acetyl-ACP + proton + Malonyl-[acyl-carrier protein] => acyl carrier protein + Acetoacetyl-ACP + Carbon dioxide  (cytosol)
   Genes: (A13M_RS16745 and A13M_RS16725) or A13M_RS10230

92. 3-oxoacyl-[acyl-carrier-protein] reductase (n-C4:0) (3OAR40), EC 1.1.1.100
   Acetoacetyl-ACP + proton + Nicotinamide adenine dinucleotide phosphate - reduced <=> (3R)-3-Hydroxyacyl-[acyl-carrier protein] + Nicotinamide adenine dinucleotide phosphate  (cytosol)
   Genes: A13M_RS23325 or A13M_RS16735

93. 3-hydroxyacyl-[acyl-carrier-protein] dehydratase (n-C4:0) (3HAD40), EC 4.2.1.59
   (3R)-3-Hydroxyacyl-[acyl-carrier protein] => But-2-enoyl-[acyl-carrier protein] + Water  (cytosol)

94. enoyl-[acyl-carrier-protein] reductase (NADH) (n-C4:0) (EAR40x), EC 1.3.1.9
   But-2-enoyl-[acyl-carrier protein] + proton + Nicotinamide adenine dinucleotide - reduced => Butyryl-ACP (n-C4:0ACP) + Nicotinamide adenine dinucleotide  (cytosol)
   Genes: A13M_RS13335

95. 12-methyl-trans-tridec-2-enoyl-ACPNAD+ oxidoreductase (A-specific) (EAR12M13x), EC 1.3.1.9
   12-methyl-trans-tridec-2-enoyl-ACP + proton + Nicotinamide adenine dinucleotide - reduced => 12-methyl-tridecanoyl-ACP + Nicotinamide adenine dinucleotide  (cytosol)
   Genes: A13M_RS13335

96. 14-methyl-trans-pentadec-2-enoyl-ACPNAD+ oxidoreductase (A-specific) (EAR14M15x), EC 1.3.1.9
   14-methyl-trans-pentadec-2-enoyl-ACP + proton + Nicotinamide adenine dinucleotide - reduced => 14-methyl-pentadecanoyl-ACP + Nicotinamide adenine dinucleotide  (cytosol)
   Genes: A13M_RS13335

97. 4-methyl-trans-pent-2-enoyl-ACPNAD+ oxidoreductase (A-specific) (EAR4M5x), EC 1.3.1.9
   4-methyl-trans-pent-2-enoyl-ACP + proton + Nicotinamide adenine dinucleotide - reduced => 4-methyl-pentanoyl-ACP + Nicotinamide adenine dinucleotide  (cytosol)
   Genes: A13M_RS13335

98. 6-methyl-trans-hept-2-enoyl-ACPNAD+ oxidoreductase (A-specific) (EAR6M7x), EC 1.3.1.9
   6-methyl-trans-hept-2-enoyl-ACP + proton + Nicotinamide adenine dinucleotide - reduced => 6-methyl-heptanoyl-ACP + Nicotinamide adenine dinucleotide  (cytosol)
   Genes: A13M_RS13335

99. 8-methyl-trans-non-2-enoyl-ACPNAD+ oxidoreductase (A-specific) (EAR8M9x), EC 1.3.1.9
   8-methyl-trans-non-2-enoyl-ACP + proton + Nicotinamide adenine dinucleotide - reduced => 8-methyl-nonanoyl-ACP + Nicotinamide adenine dinucleotide  (cytosol)
   Genes: A13M_RS13335

100. 3-hydroxyacyl-CoA dehydratase (3-hydroxyisobutyryl-CoA) (ECOAH12), EC 4.2.1.17
   2-Methylprop-2-enoyl-CoA + Water => (S)-3-Hydroxyisobutyryl-CoA  (cytosol)
   Genes: WP_001059069.1 or A13M_RS10145 or A13M_RS01705

101. 3-hydroxyacyl-CoA ((R)-3-hydroxybutanoyl-CoA) (ECOAH1R), EC 4.2.1.55
   (R)-3-hydroxybutanoyl-CoA(4-) <=> crotonoyl-CoA(4-) + Water  (cytosol)
   Genes: A13M_RS23335 or A13M_RS00645

102. 3-hydroxyacyl-CoA dehydratase (3-hydroxybutanoyl-CoA) (ECOAH1), EC 4.2.1.17
   (S)-3-hydroxybutanoyl-CoA(4-) <=> crotonoyl-CoA(4-) + Water  (cytosol)
   Genes: A13M_RS01705 or A13M_RS10145 or WP_001059069.1

103. 2-Methylprop-2-enoyl-CoA (2-Methylbut-2-enoyl-CoA) (ECOAH9), EC 4.2.1.17
   2-methylcrotonoyl-CoA(4-) + Water <=> (2S,3S)-3-hydroxy-2-methylbutanoyl-CoA(4-)  (cytosol)
   Genes: A13M_RS10145 or A13M_RS01705 or WP_001059069.1

104. 3-hydroxyacyl-CoA dehydrogenase (2-Methylacetoacetyl-CoA) (HACD9), EC 1.1.1.35
   (2S,3S)-3-hydroxy-2-methylbutanoyl-CoA(4-) + Nicotinamide adenine dinucleotide <=> 2-methylacetoacetyl-CoA(4-) + proton + Nicotinamide adenine dinucleotide - reduced  (cytosol)
   Genes: ((A13M_RS01705 or A13M_RS10145) and unknown gene) or (A13M_RS10145 or A13M_RS01705)

105. Fatty-Acid- Coenzyme A Ligase (Tetradecanoate) (FACOAL140i), EC 6.2.1.3
   ATP + Coenzyme A + tetradecanoate (n-C14:0) => AMP + Diphosphate + Tetradecanoyl-CoA (n-C14:0CoA)  (cytosol)
   Genes: WP_001443143.1 or A13M_RS15390

106. C160 Fatty Acid Activation (FACOAL160i), EC 6.2.1.3
   ATP + Coenzyme A + Hexadecanoate (n-C16:0) => AMP + Palmitoyl-CoA (n-C16:0CoA) + Diphosphate  (cytosol)
   Genes: A13M_RS15390 or WP_001443143.1

107. Fatty-Acid- Coenzyme A Ligase (Hexadecenoate) (FACOAL161)
   ATP + Coenzyme A + Hexadecenoate (n-C16:1) <=> AMP + Hexadecenoyl-CoA (n-C16:1CoA) + Diphosphate  (cytosol)
   Genes: A13M_RS15390 or WP_001443143.1

108. C180 Fatty Acid Activation (FACOAL180i), EC 6.2.1.3
   ATP + Coenzyme A + octadecanoate (n-C18:0) => AMP + Diphosphate + Stearoyl-CoA (n-C18:0CoA)  (cytosol)
   Genes: A13M_RS15390 or WP_001443143.1

109. C181 Fatty Acid Activation (FACOAL181i), EC 6.2.1.3
   ATP + Coenzyme A + octadecenoate (n-C18:1) => AMP + Octadecenoyl-CoA (n-C18:1CoA) + Diphosphate  (cytosol)
   Genes: WP_001443143.1 or A13M_RS15390

110. fatty-acid--CoA ligase (ANTEISO15) (FACOALAI15), EC 6.2.1.3
   ATP + Coenzyme A + Fatty acid (Anteiso-C15:0) <=> fa4coa,Anteiso-C15:0 CoA Anteisopentadecanoyl-CoA + AMP + Diphosphate  (cytosol)
   Genes: WP_001443143.1 or A13M_RS15390

111. fatty-acid--CoA ligase (ANTEISO17) (FACOALAI17), EC 6.2.1.3
   ATP + Coenzyme A + Fatty acid (Anteiso-C17:0) <=> fa12coa,Anteiso-C17:0 CoA Anteisoheptadecanoyl-CoA + AMP + Diphosphate  (cytosol)
   Genes: A13M_RS15390 or WP_001443143.1

112. fatty-acid--CoA ligase (ISO14) (FACOALI14), EC 6.2.1.3
   ATP + Coenzyme A + Fatty acid (Iso-C14:0) <=> AMP + fa1coa,Iso-C14:0 CoA Isotetradecanoyl-CoA + Diphosphate  (cytosol)
   Genes: A13M_RS15390 or WP_001443143.1

113. fatty-acid--CoA ligase (ISO15) (FACOALI15), EC 6.2.1.3
   ATP + Coenzyme A + Fatty acid (Iso-C15:0) <=> AMP + fa3coa,Iso-C15:0 CoA Isopentadecanoyl-CoA + Diphosphate  (cytosol)
   Genes: WP_001443143.1 or A13M_RS15390

114. fatty-acid--CoA ligase (ISO16) (FACOALI16), EC 6.2.1.3
   ATP + Coenzyme A + Fatty acid (iso-C16:0) <=> AMP + fa6coa,Iso-C16:0 CoA Isohexadecanoyl-CoA + Diphosphate  (cytosol)
   Genes: WP_001443143.1 or A13M_RS15390

115. fatty-acid--CoA ligase (ISO17) (FACOALI17), EC 6.2.1.3
   ATP + Coenzyme A + Fatty acid (Iso-C17:0) <=> AMP + fa11coa, Iso-C17:0 CoA Isoheptadecanoyl-CoA + Diphosphate  (cytosol)
   Genes: WP_001443143.1 or A13M_RS15390

116. 3-hydroxyacyl-CoA dehydrogenase (acetoacetyl-CoA) (HACD1), EC 1.1.1.35
   Acetoacetyl-CoA + proton + Nicotinamide adenine dinucleotide - reduced <=> (S)-3-hydroxybutanoyl-CoA(4-) + Nicotinamide adenine dinucleotide  (cytosol)
   Genes: ((A13M_RS10145 or A13M_RS01705) and unknown gene) or (A13M_RS01705 or A13M_RS10145)

117. 3-hydroxyacyl-CoA dehydrogenase (3-oxohexanoyl-CoA) (HACD2), EC 1.1.1.35
   3-Oxohexanoyl-CoA + proton + Nicotinamide adenine dinucleotide - reduced <=> (S)-3-Hydroxyhexanoyl-CoA + Nicotinamide adenine dinucleotide  (cytosol)
   Genes: ((A13M_RS01705 or A13M_RS10145) and unknown gene) or (A13M_RS01705 or A13M_RS10145)

118. 3-hydroxyacyl-CoA dehydrogenase (3-oxooctanoyl-CoA) (HACD3), EC 1.1.1.35
   3-Oxooctanoyl-CoA + proton + Nicotinamide adenine dinucleotide - reduced <=> (S)-3-Hydroxyoctanoyl-CoA + Nicotinamide adenine dinucleotide  (cytosol)
   Genes: ((A13M_RS01705 or A13M_RS10145) and unknown gene) or (A13M_RS10145 or A13M_RS01705)

119. 3-hydroxyacyl-CoA dehydratase (3-hydroxyoctanoyl-CoA) (ECOAH3), EC 4.2.1.17
   (S)-3-Hydroxyoctanoyl-CoA <=> Water + trans-Oct-2-enoyl-CoA  (cytosol)
   Genes: A13M_RS01705 or A13M_RS10145 or WP_001059069.1

120. 3-hydroxyacyl-CoA dehydrogenase (3-oxodecanoyl-CoA) (HACD4), EC 1.1.1.35
   3-Oxodecanoyl-CoA + proton + Nicotinamide adenine dinucleotide - reduced <=> (S)-3-Hydroxydecanoyl-CoA + Nicotinamide adenine dinucleotide  (cytosol)
   Genes: ((A13M_RS10145 or A13M_RS01705) and unknown gene) or (A13M_RS01705 or A13M_RS10145)

121. 3-hydroxyacyl-CoA dehydratase (3-hydroxydecanoyl-CoA) (ECOAH4), EC 4.2.1.17
   (S)-3-Hydroxydecanoyl-CoA <=> trans-Dec-2-enoyl-CoA + Water  (cytosol)
   Genes: A13M_RS01705 or A13M_RS10145 or WP_001059069.1

122. 3-hydroxyacyl-CoA dehydrogenase (3-oxododecanoyl-CoA) (HACD5), EC 1.1.1.35
   3-Oxododecanoyl-CoA + proton + Nicotinamide adenine dinucleotide - reduced <=> (S)-3-Hydroxydodecanoyl-CoA + Nicotinamide adenine dinucleotide  (cytosol)
   Genes: ((A13M_RS10145 or A13M_RS01705) and unknown gene) or (A13M_RS10145 or A13M_RS01705)

123. 3-hydroxyacyl-CoA dehydratase (3-hydroxydodecanoyl-CoA) (ECOAH5), EC 4.2.1.17
   (S)-3-Hydroxydodecanoyl-CoA <=> trans-Dodec-2-enoyl-CoA + Water  (cytosol)
   Genes: WP_001059069.1 or A13M_RS01705 or A13M_RS10145

124. 3-hydroxyacyl-CoA dehydrogenase (3-oxotetradecanoyl-CoA) (HACD6), EC 1.1.1.35
   3-Oxotetradecanoyl-CoA + proton + Nicotinamide adenine dinucleotide - reduced <=> (S)-3-Hydroxytetradecanoyl-CoA + Nicotinamide adenine dinucleotide  (cytosol)
   Genes: (unknown gene and (A13M_RS10145 or A13M_RS01705)) or (A13M_RS10145 or A13M_RS01705)

125. 3-hydroxyacyl-CoA dehydratase (3-hydroxytetradecanoyl-CoA) (ECOAH6), EC 4.2.1.17
   (S)-3-Hydroxytetradecanoyl-CoA <=> Water + trans-Tetradec-2-enoyl-CoA  (cytosol)
   Genes: A13M_RS01705 or A13M_RS10145 or WP_001059069.1

126. 3-hydroxyacyl-CoA dehydrogenase (3-oxohexadecanoyl-CoA) (HACD7), EC 1.1.1.35
   3-oxopalmitoyl-CoA(4-) + proton + Nicotinamide adenine dinucleotide - reduced <=> (S)-3-Hydroxyhexadecanoyl-CoA + Nicotinamide adenine dinucleotide  (cytosol)
   Genes: ((A13M_RS10145 or A13M_RS01705) and unknown gene) or (A13M_RS10145 or A13M_RS01705)

127. 3-hydroxyacyl-CoA dehydratase (3-hydroxyhexadecanoyl-CoA) (ECOAH7), EC 4.2.1.17
   (S)-3-Hydroxyhexadecanoyl-CoA <=> Water + trans-Hexadec-2-enoyl-CoA  (cytosol)
   Genes: WP_001059069.1 or A13M_RS01705 or A13M_RS10145

128. 3-hydroxyadipyl-CoA dehydrogenase (NADH) (HADPCOADH3), EC 1.1.1.35
   (3S)-3-Hydroxyadipyl-CoA + Nicotinamide adenine dinucleotide => proton + Nicotinamide adenine dinucleotide - reduced + 3-Oxoadipyl-CoA  (cytosol)
   Genes: ((A13M_RS10145 or A13M_RS01705) and unknown gene) or (A13M_RS01705 or A13M_RS10145)

129. Palmitoyl Coenzyme A Hydrolase (RE0578C)
   docosanoylcoa + Water <=> Coenzyme A + Behenic acid + proton  (cytosol)
   Genes: A13M_RS11265 or A13M_RS20390

130. Palmitoyl Coenzyme A Hydrolase (RE0579C), EC 3.1.2.2
   Water + tetracosanoyl-CoA (n-C24:0CoA) <=> Coenzyme A + proton + lignocerate  (cytosol)
   Genes: A13M_RS20390 or A13M_RS11265

131. RE3237 (RE3237C)
   Water + nervonyl coenzyme A <=> Coenzyme A + proton + nervonate  (cytosol)
   Genes: A13M_RS20390 or A13M_RS11265

132. RE3238 (RE3238C)
   11-cis-eicosenoyl-CoA + Water <=> Eicosenoic acid + Coenzyme A + proton  (cytosol)
   Genes: A13M_RS20390 or A13M_RS11265

133. RE3239 (RE3239C)
   cis-13-docosenoyl-CoA + Water <=> Coenzyme A + docosenoic acid (C22:1) + proton  (cytosol)
   Genes: A13M_RS20390 or A13M_RS11265

Genes: A13M_RS23325, A13M_RS16735, A13M_RS16745, A13M_RS16725, A13M_RS10230, A13M_RS13335, A13M_RS01705, A13M_RS10145, WP_001059069.1, A13M_RS23335, A13M_RS00645, WP_001443143.1, A13M_RS15390, A13M_RS11265, A13M_RS20390